# Sesquiterpenoid and triterpenoid biosynthesis - Paraburkholderia sp. 22B1P
KEGG pathway pazz00909
Organism: Paraburkholderia sp. 22B1P (Prokaryotes > Bacteria > Betaproteobacteria > Paraburkholderia)
The steps and any description are KEGG's general ones. This genome's genes are matched to them by orthology.
Only part of this genome's gene assignments is listed here.
Class: Metabolism > Metabolism of terpenoids and polyketides

Reactions
  trans,trans-Farnesyl diphosphate => Presqualene diphosphate. 2 trans,trans-Farnesyl diphosphate <=> Diphosphate + Presqualene diphosphate (R00702, EC 2.5.1.21). Catalysed by farnesyl-diphosphate farnesyltransferase: PBP221_45520.
  Presqualene diphosphate => Squalene. Presqualene diphosphate + NADPH + H+ <=> Diphosphate + Squalene + NADP+ (R02872, EC 2.5.1.21). Catalysed by farnesyl-diphosphate farnesyltransferase: PBP221_45520.
  Squalene <=> Diploptene (R07322, EC 5.4.99.17). Catalysed by squalene-hopene/tetraprenyl-beta-curcumene cyclase: shc (PBP221_33220).
  Squalene => Diplopterol. Squalene + H2O <=> Diplopterol (R07323, EC 4.2.1.129). Catalysed by squalene-hopene/tetraprenyl-beta-curcumene cyclase: shc.
